Terpenoid backbone biosynthesis in an organism or community that the file does not name
Subsystem of FNEB6-bin-6_model_KBase_model (celawson87/reverseEcology), a genome-scale metabolic model of an organism or community that the file does not name. It holds 13 reactions and 9 genes.
The model file names no subsystems; reactions are grouped by the subsystem or pathway that their identifiers have in BiGG, VMH, KEGG or MetaCyc, so a group may be only a fragment of its pathway.

- NADPH + H+ + 1-Hydroxy-2-methyl-2-butenyl 4-diphosphate => H2O + NADP + DMAPP in the cytosol_0. dimethyallyl diphosphate:NADP+ oxidoreductase (EC 1.17.1.2), encoded by FNEB6-bin-6.genome.CDS.6256.
- Isopentenyldiphosphate <=> DMAPP in the cytosol_0. Isopentenyl-diphosphate delta3-delta2-isomerase (EC 5.3.3.2), encoded by FNEB6-bin-6.genome.CDS.8146.
- Isopentenyldiphosphate + DMAPP => PPi + H+ + Geranyldiphosphate in the cytosol_0. Dimethylallyl-diphosphate:isopentenyl-diphosphate (EC 2.5.1.1), encoded by FNEB6-bin-6.genome.CDS.6509.
- Isopentenyldiphosphate + Geranyldiphosphate => PPi + H+ + Farnesyldiphosphate in the cytosol_0. Geranyl-diphosphate:isopentenyl-diphosphate geranyltrans-transferase (EC 2.5.1.10), encoded by FNEB6-bin-6.genome.CDS.6509.
- Isopentenyldiphosphate + Farnesyldiphosphate => PPi + H+ + Geranylgeranyl diphosphate in the cytosol_0. trans trans Farnesyl diphosphate isopentenyl diphosphate farnesyltranstransferase (EC 2.5.1.29), encoded by ((FNEB6-bin-6.genome.CDS.6509)) or ((FNEB6-bin-6.genome.CDS.8145)).
- 8 Isopentenyldiphosphate + Farnesyldiphosphate <=> 8 PPi + 8 H+ + Bactoprenyl diphosphate in the cytosol_0. Undecaprenyl diphosphate synthase (EC 2.5.1.31), encoded by FNEB6-bin-6.genome.CDS.6487.
- NADP + 2-C-methyl-D-erythritol4-phosphate <=> NADPH + H+ + 1-deoxy-D-xylulose5-phosphate in the cytosol_0. 1-Deoxy-D-xylulose-5-phosphate isomeroreductase (EC 1.1.1.267), encoded by FNEB6-bin-6.genome.CDS.5125.
- NADH + H+ + 1-Hydroxy-2-methyl-2-butenyl 4-diphosphate => H2O + NAD + DMAPP in the cytosol_0. 1-hydroxy-2-methyl-2-(E)-butenyl 4-diphosphate reductase (dmpp) (EC 1.17.1.2), encoded by FNEB6-bin-6.genome.CDS.6256.
- NADH + H+ + 1-Hydroxy-2-methyl-2-butenyl 4-diphosphate => H2O + NAD + Isopentenyldiphosphate in the cytosol_0. isopentenyl diphosphate NAD oxidoreductase (EC 1.17.1.2), encoded by FNEB6-bin-6.genome.CDS.6256.
- CTP + 2-C-methyl-D-erythritol4-phosphate <=> PPi + 4--cytidine5-diphospho-2-C-methyl-D-erythritol in the cytosol_0. CTP: 2-C-Methyl-D-erythritol 4-phosphate cytidylyltransferase (EC 2.7.7.60), encoded by FNEB6-bin-6.genome.CDS.8257.
- ATP + 4--cytidine5-diphospho-2-C-methyl-D-erythritol <=> ADP + H+ + 2-phospho-4--cytidine5-diphospho-2-C-methyl-D-erythritol in the cytosol_0. ATP 4 Cytidine 5 diphospho 2 C methyl D erythritol 2 phosphotransferase (EC 2.7.1.148), encoded by FNEB6-bin-6.genome.CDS.5143.
- 2-phospho-4--cytidine5-diphospho-2-C-methyl-D-erythritol <=> CMP + 2-C-methyl-D-erythritol2-4-cyclodiphosphate in the cytosol_0. 2 Phospho 4 cytidine 5 diphospho 2 C methyl D erythritol CMP lyase cyclizing (EC 4.6.1.12), encoded by FNEB6-bin-6.genome.CDS.5587.
- NADPH + H+ + 1-Hydroxy-2-methyl-2-butenyl 4-diphosphate => H2O + NADP + Isopentenyldiphosphate in the cytosol_0. isopentenyl-diphosphate:NAD(P)+ oxidoreductase (EC 1.17.1.2), encoded by FNEB6-bin-6.genome.CDS.6256.